One subsystem of Proteus_mirabilis_HI4320_SEED_model (emmamglass/reconstructor), a genome-scale metabolic model of Proteus mirabilis HI4320: 5 reactions and 4 genes.
The model file names no subsystems; reactions are grouped by the subsystem or pathway that their identifiers have in BiGG, VMH, KEGG or MetaCyc, so a group may be only a fragment of its pathway.

reaction | equation | compartment | EC | gene rule | PMID
rxn07875 | H2O + NAD + Geranial <=> NADH + 2 H+ + Geranic acid | cytosol_0 | 1.2.1.-, 1.2.1.86 | fig|529507.6.peg.3065 | -
3 hydroxy 3 4 methylpent 3 en 1 ylglutaryl CoA acetate lyase 7 methyl 3 oxooct 6 enoyl CoA forming | 3-Hydroxy-3-(4-methylpent-3-en-1-yl)glutaryl-CoA <=> Acetate + 7-Methyl-3-oxo-6-octenoyl-CoA | cytosol_0 | 4.1.3.26, 4.1.3.4 | fig|529507.6.peg.2904 | -
rxn07876 | H2O + NAD + (R)-(+)-Citronellal <=> NADH + 2 H+ + Citronellate | cytosol_0 | 1.2.1.- | fig|529507.6.peg.3065 | -
rxn07885 | H2O + NAD + (S)-(-)-Citronellal <=> NADH + 2 H+ + Citronellate | cytosol_0 | 1.2.1.- | fig|529507.6.peg.3065 | -
3-hydroxy-5-methylhex-4-enoyl-CoA:NAD+ oxidoreductase | NAD + 3-Hydroxy-5-methylhex-4-enoyl-CoA <=> NADH + H+ + 5-Methyl-3-oxo-4-hexenoyl-CoA | cytosol_0 | 1.1.1.35 | fig|529507.6.peg.1756 or fig|529507.6.peg.3470 | -

Subsystem: Geraniol degradation